One subsystem of SRR9222348.asm1 (Gibbons-Lab/2021_microbiome_course_data), a genome-scale metabolic model of an organism or community that the file does not name: 6 reactions and 3 genes.
The model file names no subsystems; reactions are grouped by the subsystem or pathway that their identifiers have in BiGG, VMH, KEGG or MetaCyc, so a group may be only a fragment of its pathway.

1. DACL
   4-aminobenzoate-glutamate + H2O + H+ <-> 4-Aminobenzoate + D-Glutamate  (cytosol)

2. Dihydropteroate synthase
   2 Amino 4 hydroxy 6 hydroxymethyl 7 8 dihydropteridine + 4-Aminobenzoate -> Dihydropteroate + H2O  (cytosol)
   Genes: k141_191_34

3. Dihydrofolate:NAD+ oxidoreductase, EC 1.5.1.3
   Folate + H+ + Nicotinamide adenine dinucleotide - reduced -> 7,8-Dihydrofolate + Nicotinamide adenine dinucleotide  (cytosol)
   Genes: k141_479_52

4. Dihydroneopterin aldolase
   Dihydroneopterin -> 2 Amino 4 hydroxy 6 hydroxymethyl 7 8 dihydropteridine + Glycolaldehyde  (cytosol)
   Genes: k141_402_12

5. 5,6,7,8-Tetrahydrofolate:NAD+ oxidoreductase, EC 1.5.1.3
   Folate + 2 H+ + 2 Nicotinamide adenine dinucleotide - reduced -> 2 Nicotinamide adenine dinucleotide + 5,6,7,8-Tetrahydrofolate  (cytosol)
   Genes: k141_479_52

6. 5,6,7,8-Tetrahydrofolate:NADP+ oxidoreductase, EC 1.5.1.3
   Folate + 2 H+ + 2 Nicotinamide adenine dinucleotide phosphate - reduced -> 2 Nicotinamide adenine dinucleotide phosphate + 5,6,7,8-Tetrahydrofolate  (cytosol)
   Genes: k141_479_52

Subsystem: Folate biosynthesis